# Cardiolipin Biosynthesis CL(a-13:0/a-21:0/i-22:0/a-13:0) (SMP0044900, PW045804)

Organism: Homo sapiens
Category: Disease

## Description
Cardiolipin (CL) is an important component of the inner mitochondrial membrane where it constitutes about 20% of the total lipid composition. It is essential for the optimal function of numerous enzymes that are involved in mitochondrial energy metabolism. (Wikipedia) Cardiolipin biosynthesis occurs mainly in the mitochondria, but there also exists an alternative synthesis route for CDP-diacylglycerol that takes place in the endoplasmic reticulum. This second route may supplement this pathway. All membrane-localized enzymes are coloured dark green in the image. First, dihydroxyacetone phosphate (or glycerone phosphate) from glycolysis is used by the cytosolic enzyme glycerol-3-phosphate dehydrogenase [NAD(+)] to synthesize sn-glycerol 3-phosphate. Second, the mitochondrial outer membrane enzyme glycerol-3-phosphate acyltransferase esterifies an acyl-group to the sn-1 position of sn-glycerol 3-phosphate to form 1-acyl-sn-glycerol 3-phosphate (lysophosphatidic acid or LPA). Third, the enzyme 1-acyl-sn-glycerol-3-phosphate acyltransferase converts LPA into phosphatidic acid (PA or 1,2-diacyl-sn-glycerol 3-phosphate) by esterifying an acyl-group to the sn-2 position of the glycerol backbone. PA is then transferred to the inner mitochondrial membrane to continue cardiolipin synthesis. Fourth, magnesium-dependent phosphatidate cytidylyltransferase catalyzes the conversion of PA into CDP-diacylglycerol. Fifth, CDP-diacylglycerol--glycerol-3-phosphate 3-phosphatidyltransferase synthesizes phosphatidylglycerophosphate (PGP). Sixth, phosphatidylglycerophosphatase and protein-tyrosine phosphatase dephosphorylates PGP to form phosphatidylglycerol (PG). Last, cardiolipin synthase catalyzes the synthesis of cardiolipin by transferring a phosphatidyl group from a second CDP-diacylglycerol to PG. It requires a divalent metal cation cofactor. Newly synthesized cardiolipins undergo remodeling, a process carried out by the enzyme tafazzin. A mutated tafazzin gene disrupts this post-synthetic remodeling and causes Barth syndrome (BTHS), an X-linked human disease (PMID: 16973164). BTHS patients seem to lack acyl specificity and consequently, many potential cardiolipin species can exist (PMID: 16226238).

## Proteins
Phosphatidate cytidylyltransferase 2 (CDS2, O95674); Cardiolipin synthase (CRLS1, Q9UJA2); CDP-diacylglycerol--glycerol-3-phosphate 3-phosphatidyltransferase, mitochondrial (PGS1, Q32NB8); Glycerol-3-phosphate acyltransferase 1, mitochondrial (GPAM, Q9HCL2); Glycerol-3-phosphate dehydrogenase [NAD(+)], cytoplasmic (GPD1, P21695); Phosphatidylglycerophosphatase and protein-tyrosine phosphatase 1 (PTPMT1, Q8WUK0); 1-acyl-sn-glycerol-3-phosphate acyltransferase epsilon (AGPAT5, Q9NUQ2)

## Metabolites
Anteisoheneicosanoyl-CoA; Anteisotridecanoyl-CoA; CDP-DG(a-13:0/a-21:0); CDP-DG(i-22:0/a-13:0); CL(a-13:0/a-21:0/i-22:0/a-13:0); Coenzyme A; Cytidine monophosphate; Cytidine triphosphate; Dihydroxyacetone phosphate; Glycerol 3-phosphate; Hydrogen Ion; LPA(a-13:0/0:0); NAD; NADH; PA(a-13:0/a-21:0); PG(a-13:0/a-21:0); PGP(a-13:0/a-21:0); Phosphate; Pyrophosphate; Water

## Reactions and transport
1. NADH + Dihydroxyacetone phosphate + Hydrogen Ion => NAD + Glycerol 3-phosphate; enzyme: Glycerol-3-phosphate dehydrogenase [NAD(+)], cytoplasmic (GPD1)
2. Anteisotridecanoyl-CoA + Glycerol 3-phosphate => Coenzyme A + LPA(a-13:0/0:0); enzyme: Glycerol-3-phosphate acyltransferase 1, mitochondrial (GPAM)
3. Anteisoheneicosanoyl-CoA + LPA(a-13:0/0:0) => Coenzyme A + PA(a-13:0/a-21:0); enzyme: 1-acyl-sn-glycerol-3-phosphate acyltransferase epsilon (AGPAT5)
4. Cytidine triphosphate + PA(a-13:0/a-21:0) => CDP-DG(a-13:0/a-21:0) + Pyrophosphate; enzyme: Phosphatidate cytidylyltransferase 2 (CDS2); EC 2.7.7.41
5. CDP-DG(a-13:0/a-21:0) + Glycerol 3-phosphate => Cytidine monophosphate + PGP(a-13:0/a-21:0); enzyme: CDP-diacylglycerol--glycerol-3-phosphate 3-phosphatidyltransferase, mitochondrial (PGS1); EC 2.7.8.5
6. PGP(a-13:0/a-21:0) + Water => PG(a-13:0/a-21:0) + Phosphate; enzyme: Phosphatidylglycerophosphatase and protein-tyrosine phosphatase 1 (PTPMT1)
7. PG(a-13:0/a-21:0) + CDP-DG(i-22:0/a-13:0) => Cytidine monophosphate + CL(a-13:0/a-21:0/i-22:0/a-13:0); enzyme: Cardiolipin synthase (CRLS1)

## Linked pathways
Glycolysis via Dihydroxyacetone phosphate

## References
PMID 16678169, PMID 21173190, PMID 22409430, PMID 18238778, PMID 16460752, PMID 24549054, PMID 7772607, PMID 14702039, PMID 17974005